Path2Models BMID000000142288: Sulfur metabolism
Organism: Riemerella anatipestifer RA-CH-1
6 reactions and 5 genes.
The model assigns no subsystems; reactions are grouped by the KEGG pathway of their KEGG reaction, so a group may be only a fragment of its pathway. Arrows are two-way because the pipeline did not curate directions.

- acetate + L-cysteine zwitterion <-> O-acetyl-L-serine zwitterion + hydrogen sulfide in the intracellular. O3-acetyl-L-serine:hydrogen-sulfide 2-amino-2-carboxyethyltransferase (EC 2.5.1.47, 2.5.1.49, 2.5.1.65, 4.2.99.8), encoded by B739_0237. KEGG R00897.
- CoA + O-acetyl-L-serine zwitterion <-> acetyl-CoA(4-) + L-serine in the intracellular. acetyl-CoA:L-serine O-acetyltransferase (EC 2.3.1.30), encoded by B739_0238 or B739_1018. KEGG R00586.
- O-succinyl-L-homoserinate(1-) + hydrogen sulfide <-> homocysteine zwitterion + succinate(2-) in the intracellular. O4-succinyl-L-homoserine:hydrogen sulfide S-(3-amino-3-carboxypropyl)transferase (EC 2.5.1.-, 2.5.1.48, 4.2.99.9), encoded by B739_0296. KEGG R01288.
- 3 H2O + 3 NADP(+) + hydrogen sulfide <-> 3 H(+) + 3 NADPH + HSO(3)(-) in the intracellular. hydrogen-sulfide:NADP+ oxidoreductase (EC 1.8.1.2, 1.8.2.2), encoded by B739_0177. KEGG R00858.
- 8 H(+) + 3 reduced ferredoxin + HSO(3)(-) <-> 3 oxidized ferredoxin + 3 H2O + hydrogen sulfide in the intracellular. Hydrogen-sulfide:ferredoxin oxidoreductase (EC 1.8.7.1), encoded by B739_0177. KEGG R00859.
- 3 H2O + hydrogen sulfide + an oxidized electron acceptor <-> 6 H(+) + AH2 + HSO(3)(-) in the intracellular. hydrogen-sulfide:acceptor oxidoreductase (EC 1.8.99.1), encoded by B739_0177. KEGG R00861.

Genes: B739_0296, B739_0237, B739_0238, B739_1018, B739_0177